Pyrimidine metabolism in Sphingomonas sp. Leaf34
Subsystem of Sphingomonas sp. Leaf34 (dtriadis/ModelSEEDpy), a genome-scale metabolic model of Sphingomonas sp. Leaf34. It holds 41 reactions and 31 genes.
The model file names no subsystems; reactions are grouped by the subsystem or pathway that their identifiers have in BiGG, VMH, KEGG or MetaCyc, so a group may be only a fragment of its pathway.

1. ATP:CMP phosphotransferase, EC 2.7.4.14, 2.7.4.25
   ATP + CMP + H+ <=> ADP + CDP  (cytosol)
   Genes: ASF00_RS12825

2. 2'-Deoxycytidine diphosphate:oxidized-thioredoxin 2'-oxidoreductase, EC 1.17.4.1
   CDP + trdrd => H2O + dCDP + trdox  (cytosol)
   Genes: ASF00_RS15740 and ASF00_RS15755

3. ATP:dCDP phosphotransferase, EC 2.7.4.6
   ATP + dCDP <=> ADP + dCTP  (cytosol)
   Genes: ASF00_RS06545

4. dCTP aminohydrolase, EC 3.5.4.13
   H2O + H+ + dCTP => NH3 + dUTP  (cytosol)
   Genes: ASF00_RS11570

5. ATP:dUDP phosphotransferase, EC 2.7.4.6
   ATP + dUDP <=> ADP + dUTP  (cytosol)
   Genes: ASF00_RS06545

6. dUTP nucleotidohydrolase, EC 3.6.1.19, 3.6.1.23
   H2O + dUTP => PPi + 2 H+ + dUMP  (cytosol)
   Genes: ASF00_RS13090

7. 2'-Deoxyuridine 5'-monophosphate phosphohydrolase, EC 3.1.3.5
   H2O + dUMP => Phosphate + Deoxyuridine  (cytosol)
   Genes: ASF00_RS08720 or ASF00_RS06500 or ASF00_RS16870

8. ATP:deoxyuridine 5'-phosphotransferase, EC 2.7.1.21
   ATP + Deoxyuridine => ADP + H+ + dUMP  (cytosol)
   Genes: ASF00_RS15195

9. 5,10-Methylenetetrahydrofolate:dUMP C-methyltransferase, EC 2.1.1.45
   5-10-Methylenetetrahydrofolate + dUMP => dTMP + Dihydrofolate  (cytosol)
   Genes: ASF00_RS15290

10. Thymidylate 5'-phosphohydrolase, EC 3.1.3.35, 3.1.3.5
   H2O + dTMP => Phosphate + Thymidine  (cytosol)
   Genes: ASF00_RS08720 or ASF00_RS06500 or ASF00_RS16870

11. ATP:thymidine 5'-phosphotransferase, EC 2.7.1.21
   ATP + Thymidine => ADP + H+ + dTMP  (cytosol)
   Genes: ASF00_RS15195

12. ATP:dTMP phosphotransferase, EC 2.7.4.12, 2.7.4.13, 2.7.4.9
   ATP + H+ + dTMP => ADP + dTDP  (cytosol)

13. ATP:dTDP phosphotransferase, EC 2.7.4.6
   ATP + dTDP <=> ADP + TTP  (cytosol)
   Genes: ASF00_RS06545

14. ATP:dCMP phosphotransferase, EC 2.7.4.14, 2.7.4.25
   ATP + H+ + dCMP <=> ADP + dCDP  (cytosol)
   Genes: ASF00_RS12825

15. NADPH:oxidized-thioredoxin oxidoreductase, EC 1.6.4.5, 1.8.1.9
   NADPH + H+ + trdox <=> NADP + trdrd  (cytosol)
   Genes: ASF00_RS06870 or ASF00_RS09085 or ASF00_RS10055 or ASF00_RS11120

16. 2'-Deoxyuridine 5'-diphosphate:oxidized-thioredoxin 2'-oxidoreductase, EC 1.17.4.1
   UDP + trdrd => H2O + dUDP + trdox  (cytosol)
   Genes: ASF00_RS15740 and ASF00_RS15755

17. ATP:CDP phosphotransferase, EC 2.7.4.6
   ATP + CDP <=> ADP + CTP  (cytosol)
   Genes: ASF00_RS06545

18. CTP aminohydrolase, EC 3.5.4.13
   H2O + CTP + H+ => NH3 + UTP  (cytosol)
   Genes: ASF00_RS11570

19. Uridine triphosphate pyrophosphohydrolase, EC 3.6.1.19, 3.6.1.8
   H2O + UTP => PPi + 2 H+ + UMP  (cytosol)
   Genes: ASF00_RS06405

20. Uridine 5'-monophosphate phosphohydrolase, EC 3.1.3.5
   H2O + UMP => Phosphate + Uridine  (cytosol)
   Genes: ASF00_RS08720 or ASF00_RS06500 or ASF00_RS16870

21. ATP:UMP phosphotransferase, EC 2.7.4.14, 2.7.4.22, 2.7.4.4
   ATP + H+ + UMP <=> ADP + UDP  (cytosol)
   Genes: ASF00_RS14425

22. UTP:L-glutamine amido-ligase (ADP-forming), EC 6.3.4.2
   H2O + ATP + L-Glutamine + UTP => ADP + Phosphate + L-Glutamate + CTP + 2 H+  (cytosol)
   Genes: ASF00_RS12520

23. CTP diphosphohydrolase (diphosphate-forming), EC 3.6.1.-, 3.6.1.65, 3.6.1.8
   H2O + CTP => PPi + CMP + 2 H+  (cytosol)
   Genes: ASF00_RS06405

24. UTP:ammonia ligase(ADP-forming), EC 6.3.4.2
   ATP + NH3 + UTP => ADP + Phosphate + CTP + 2 H+  (cytosol)
   Genes: ASF00_RS12520

25. ATP:UDP phosphotransferase, EC 2.7.4.6
   ATP + UDP <=> ADP + UTP  (cytosol)
   Genes: ASF00_RS06545

26. ATP:2'-deoxy-5-hydroxymethylcytidine-5'-diphosphate phosphotransferase, EC 2.7.4.6
   ATP + 2'-Deoxy-5-hydroxymethylcytidine-5'-diphosphate => ADP + 2'-Deoxy-5-hydroxymethylcytidine-5'-triphosphate  (cytosol)
   Genes: ASF00_RS06545

27. 2'-Deoxycytidine 5'-monophosphate phosphohydrolase, EC 3.1.3.-, 3.1.3.5
   H2O + dCMP => Phosphate + Deoxycytidine  (cytosol)
   Genes: ASF00_RS08720 or ASF00_RS06500 or ASF00_RS16870

28. Deoxycytidine aminohydrolase, EC 3.5.4.14, 3.5.4.5
   H2O + H+ + Deoxycytidine => NH3 + Deoxyuridine  (cytosol)
   Genes: ASF00_RS11575

29. Orotidine-5'-phosphate:diphosphate phospho-alpha-D-ribosyl-transferase, EC 2.4.2.10
   PRPP + Orotate => PPi + H+ + Orotidylic acid  (cytosol)
   Genes: ASF00_RS17020

30. orotidine-5'-phosphate carboxy-lyase (UMP-forming), EC 4.1.1.23
   H+ + Orotidylic acid => CO2 + UMP  (cytosol)
   Genes: ASF00_RS00060

31. (S)-Dihydroorotate amidohydrolase, EC 3.5.2.3
   H2O + S-Dihydroorotate <=> H+ + N-Carbamoyl-L-aspartate  (cytosol)
   Genes: ASF00_RS00540 or ASF00_RS17270

32. Cytidine-5'-monophosphate phosphohydrolase, EC 3.1.3.5, 3.1.3.91
   H2O + CMP => Phosphate + Cytidine  (cytosol)
   Genes: ASF00_RS08720 or ASF00_RS06500 or ASF00_RS16870

33. Cytidine aminohydrolase, EC 3.5.4.5
   H2O + H+ + Cytidine => NH3 + Uridine  (cytosol)
   Genes: ASF00_RS11575

34. P1,P4-bis(5'-uridyl)-tetraphosphate uridylohydrolase, EC 3.6.1.17
   H2O + UppppU => UTP + H+ + UMP  (cytosol)
   Genes: ASF00_RS03085

35. hydrogen-carbonate:L-glutamine amido-ligase (ADP-forming, carbamate-phosphorylating), EC 6.3.5.5
   H2O + 2 ATP + L-Glutamine + H2CO3 => 2 ADP + Phosphate + L-Glutamate + 2 H+ + Carbamoylphosphate  (cytosol)
   Genes: ASF00_RS11055 and ASF00_RS11065

36. Carbamoyl-phosphate:L-aspartate carbamoyltransferase, EC 2.1.3.2
   L-Aspartate + Carbamoylphosphate => Phosphate + H+ + N-Carbamoyl-L-aspartate  (cytosol)
   Genes: ASF00_RS00535

37. Ureidoacrylate amidohydrolase, EC 3.5.1.110
   H2O + (2Z)-3-(carbamoylamino)prop-2-enoate => H+ + Carbamate + (2Z)-3-aminoprop-2-enoate  (cytosol)
   Genes: ASF00_RS14485

38. (Z)-3-ureidoacrylate-peracid amidohydrolase, EC 3.5.1.-, 3.5.1.110
   H2O + (2Z)-3-(carbamoylamino)prop-2-eneperoxoic acid <=> H+ + Carbamate + (2Z)-3-aminoprop-2-eneperoxoic acid  (cytosol)
   Genes: ASF00_RS14485

39. R09983, EC 3.5.1.-
   H2O + H+ + (2Z)-3-aminoprop-2-enoate <=> NH3 + 3-Oxopropanoate  (cytosol)
   Genes: ASF00_RS14475

40. R09982
   (2Z)-3-aminoprop-2-enoate => (2Z)-3-aminoprop-2-eneperoxoic acid  (cytosol)
   Genes: ASF00_RS14480

41. uracil,FMNH2:oxygen oxidoreductase (uracil hydroxylating, ring-opening), EC 1.14.99.46
   O2 + Uracil + FMNH2 => FMN + (2Z)-3-(carbamoylamino)prop-2-eneperoxoic acid  (cytosol)
   Genes: ASF00_RS14470